One subsystem of creole_kbase (oquinterol/GEMs-Phureja-Creole), a genome-scale metabolic model of an organism or community that the file does not name: 25 reactions.
The model file names no subsystems; reactions are grouped by the subsystem or pathway that their identifiers have in BiGG, VMH, KEGG or MetaCyc, so a group may be only a fragment of its pathway.

1. Acetyl-CoA:carbon-dioxide ligase (ADP-forming), EC 6.4.1.2
   ATP + Acetyl-CoA + H2CO3 <-> ADP + Phosphate + H+ + Malonyl-CoA  (cytosol)
   Rhea 11311, 11309; KEGG R00742; MetaNetX MNXR95219

2. Acetyl-CoA:carbon-dioxide ligase (ADP-forming), EC 6.4.1.2
   ATP + Acetyl-CoA + H2CO3 <-> ADP + Phosphate + H+ + Malonyl-CoA  (d0)
   Rhea 11311, 11309; KEGG R00742; MetaNetX MNXR95219

3. malonyl-ACP:[acyl-carrier-protein] transferase, EC 2.3.1.39, 2.3.1.85, 2.3.1.86
   H+ + Malonyl-CoA + ACP <-> CoA + Malonyl-acyl-carrierprotein-  (d0)
   Rhea 41795; KEGG R01626; MetaNetX MNXR101421

4. Octanoyl-[acyl-carrier protein]:malonyl-[acyl-carrier-protein], EC 2.3.1.85, 2.3.1.180, 2.3.1.179, 2.3.1.41, 2.3.1.86
   Octanoyl-ACP + Malonyl-acyl-carrierprotein- <-> CO2 + 3-oxodecanoyl-acp + ACP  (d0)
   KEGG R04960; MetaNetX MNXR109251

5. (3R)-3-Hydroxydecanoyl-[acyl-carrier-protein]:NADP+ oxidoreductase, EC 1.1.1.100, 2.3.1.85, 2.3.1.86
   NADP + (R)-3-Hydroxydecanoyl-[acyl-carrier protein] <-> NADPH + H+ + 3-oxodecanoyl-acp  (d0)
   KEGG R04534; MetaNetX MNXR94941

6. dodecanoyl-[acyl-carrier-protein]:malonyl-[acyl-carrier-protein], EC 2.3.1.85, 2.3.1.180, 2.3.1.179, 2.3.1.41, 2.3.1.86
   Dodecanoyl-ACP + Malonyl-acyl-carrierprotein- <-> CO2 + 3-oxotetradecanoyl-acp + ACP  (d0)
   KEGG R04726; MetaNetX MNXR109082

7. (3R)-3-Hydroxytetradecanoyl-[acyl-carrier-protein]:NADP+, EC 1.1.1.100, 2.3.1.85, 2.3.1.86
   NADP + HMA <-> NADPH + 3-oxotetradecanoyl-acp  (d0)
   KEGG R04566; MetaNetX MNXR94944

8. butyryl-[acyl-carrier protein]:malonyl-[acyl-carrier-protein], EC 2.3.1.85, 2.3.1.180, 2.3.1.179, 2.3.1.41, 2.3.1.86
   Butyryl-ACP + Malonyl-acyl-carrierprotein- <-> CO2 + 3-Oxohexanoyl-[acp] + ACP  (d0)
   Rhea 42251; KEGG R04952; MetaNetX MNXR109245

9. (3R)-3-Hydroxyhexanoyl-[acyl-carrier-protein]:NADP+ oxidoreductase, EC 1.1.1.100, 2.3.1.85, 2.3.1.86
   NADP + D-3-Hydroxyhexanoyl-[acp] <-> NADPH + 3-Oxohexanoyl-[acp]  (d0)
   KEGG R04953; MetaNetX MNXR94952, MNXR122847

10. Decanoyl-[acyl-carrier protein]:malonyl-[acyl-carrier-protein], EC 2.3.1.85, 2.3.1.180, 2.3.1.179, 2.3.1.41, 2.3.1.86
   Decanoyl-ACP + Malonyl-acyl-carrierprotein- <-> CO2 + 3-oxododecanoyl-acp + ACP  (d0)
   KEGG R04963; MetaNetX MNXR109254

11. (3R)-3-Hydroxydodecanoyl-[acyl-carrier-protein]:NADP+ oxidoreductase, EC 1.1.1.100, 2.3.1.85, 2.3.1.86
   NADP + D-3-Hydroxydodecanoyl-[acp] <-> NADPH + 3-oxododecanoyl-acp  (d0)
   KEGG R04964; MetaNetX MNXR122850, MNXR94942

12. hexanoyl-[acyl-carrier protein]:malonyl-[acyl-carrier-protein], EC 2.3.1.85, 2.3.1.180, 2.3.1.179, 2.3.1.41, 2.3.1.86
   H+ + Hexanoyl-ACP + Malonyl-acyl-carrierprotein- <-> CO2 + 3-oxooctanoyl-acp + ACP  (d0)
   KEGG R04957; MetaNetX MNXR109248

13. Dodecanoyl-[acyl-carrier-protein] hydrolase, EC 3.1.2.21, 3.1.2.14
   H2O + Dodecanoyl-ACP <-> H+ + ddca + ACP  (d0)
   Rhea 30122, 30120; KEGG R04014; MetaNetX MNXR108591

14. rxn11700, EC 3.1.2.14
   H2O + Stearoyl-[acyl-carrier protein] <-> H+ + ocdca + ACP  (d0)
   KEGG R08163

15. beta-ketoacyl-ACP synthase (2), EC 2.3.1.180
   Acetyl-CoA + Malonyl-acyl-carrierprotein- <-> CoA + CO2 + Acetoacetyl-ACP  (d0)
   Rhea 12083, 12081; KEGG R10707; MetaNetX MNXR100913

16. Palmitate:CoA ligase (AMP-forming), EC 6.2.1.3
   ATP + CoA + Palmitate <-> PPi + AMP + H+ + Palmitoyl-CoA  (d0)
   Rhea 30754; KEGG R01280; MetaNetX MNXR99153

17. Palmitate:CoA ligase (AMP-forming), EC 6.2.1.3
   ATP + CoA + Palmitate <-> PPi + AMP + H+ + Palmitoyl-CoA  (r0)
   Rhea 30754; KEGG R01280; MetaNetX MNXR99153

18. Palmitate:CoA ligase (AMP-forming), EC 6.2.1.3
   ATP + CoA + Palmitate <-> PPi + AMP + H+ + Palmitoyl-CoA  (compartment x0)
   Rhea 30754; KEGG R01280; MetaNetX MNXR99153

19. Dodecanoyl-[acyl-carrier protein]:malonyl-CoA, EC 1.3.1.9, 2.3.1.86
   NAD + Dodecanoyl-ACP <-> NADH + 2 H+ + (2E)-Dodecenoyl-[acp]  (d0)
   KEGG R04724; MetaNetX MNXR109080

20. (3R)-3-Hydroxybutanoyl-[acyl-carrier-protein] hydro-lyase, EC 2.3.1.85, 4.2.1.58, 4.2.1.59, 4.2.1.61, 2.3.1.86, 4.2.1.60
   D-3-Hydroxydodecanoyl-[acp] <-> H2O + (2E)-Dodecenoyl-[acp]  (d0)
   KEGG R04965; MetaNetX MNXR94877, MNXR122851

21. Octanoyl-[acyl-carrier protein]:malonyl-CoA, EC 1.3.1.9, 2.3.1.86
   NAD + Octanoyl-ACP <-> NADH + H+ + (2E)-Octenoyl-[acp]  (d0)
   KEGG R04958; MetaNetX MNXR109249

22. Hexanoyl-[acyl-carrier protein]:malonyl-CoA, EC 1.3.1.9, 2.3.1.86
   NAD + Hexanoyl-ACP <-> NADH + H+ + (2E)-Hexenoyl-[acp]  (d0)
   KEGG R04955; MetaNetX MNXR109246

23. (3R)-3-Hydroxybutanoyl-[acyl-carrier-protein] hydro-lyase, EC 4.2.1.59, 2.3.1.85, 4.2.1.58, 2.3.1.86
   D-3-Hydroxyhexanoyl-[acp] <-> H2O + (2E)-Hexenoyl-[acp]  (d0)
   KEGG R04954; MetaNetX MNXR94887, MNXR122848

24. (3R)-3-Hydroxypalmitoyl-[acyl-carrier-protein] hydro-lyase, EC 4.2.1.59, 2.3.1.85, 4.2.1.61, 2.3.1.86
   HMA <-> H2O + (2E)-Tetradecenoyl-[acp]  (d0)
   KEGG R04568; MetaNetX MNXR94879

25. rxn07579, EC 1.3.1.9, 1.3.1.-
   NADH + H+ + (2E)-Octadecenoyl-[acp] <-> NAD + Stearoyl-[acyl-carrier protein]  (d0)
   KEGG R07765; MetaNetX MNXR111353

Subsystem: Fatty acid biosynthesis